GCA_000024265.1 (dienerlab/2026_strain_course): pyrimidine deoxyribonucleotides de novo biosynthesis II
Organism: an organism or community that the file does not name
16 reactions and 1 gene.

1. ATP:2'-deoxy-5-hydroxymethylcytidine-5'-diphosphate phosphotransferase, EC 2.7.4.6
   ATP + 2'-Deoxy-5-hydroxymethylcytidine-5'-diphosphate ⇌ ADP + 2'-Deoxy-5-hydroxymethylcytidine-5'-triphosphate  (cytosol)

2. ATP:UDP phosphotransferase, EC 2.7.4.6
   ATP + UDP ⇌ ADP + UTP  (cytosol)

3. Anaerobic Uridine desoxribonucleotide-triphosphate reductase, EC 1.1.98.6
   H+ + UTP + Formate → H2O + CO2 + dUTP  (cytosol)
   Genes: CP001726_1_2567

4. ATP:dUDP phosphotransferase, EC 2.7.4.6
   ATP + dUDP ⇌ ADP + dUTP  (cytosol)

5. ATP:GDP phosphotransferase, EC 2.7.4.6
   ATP + GDP ⇌ ADP + GTP  (cytosol)

6. ATP:nucleoside-diphosphate phosphotransferase, EC 2.7.4.6
   ATP + NDP ⇌ ADP + NTP  (cytosol)

7. ATP:CDP phosphotransferase, EC 2.7.4.6
   ATP + CDP ⇌ ADP + CTP  (cytosol)

8. Anaerobic Cytosine desoxribonucleotide-triphosphate reductase, EC 1.1.98.6
   H+ + Formate + CTP → H2O + CO2 + dCTP  (cytosol)
   Genes: CP001726_1_2567

9. ATP:dCDP phosphotransferase, EC 2.7.4.6
   ATP + dCDP ⇌ ADP + dCTP  (cytosol)

10. ATP:IDP phosphotransferase, EC 2.7.4.6
   ATP + IDP ⇌ ADP + ITP  (cytosol)

11. ATP:dADP phosphotransferase, EC 2.7.4.6
   ATP + dADP ⇌ ADP + dATP  (cytosol)

12. ATP:dGDP phosphotransferase, EC 2.7.4.6
   ATP + dGDP ⇌ ADP + dGTP  (cytosol)

13. ATP:dTDP phosphotransferase, EC 2.7.4.6
   ATP + dTDP ⇌ ADP + TTP  (cytosol)

14. ATP:dIDP phosphotransferase, EC 2.7.4.6
   ATP + dIDP ⇌ ADP + dITP  (cytosol)

15. Anaerobic Adenosine desoxribonucleotide-triphosphate reductase, EC 1.1.98.6
   H+ + ATP + Formate → H2O + CO2 + dATP  (cytosol)
   Genes: CP001726_1_2567

16. Anaerobic Guanine desoxribonucleotide-triphosphate reductase, EC 1.1.98.6
   H+ + GTP + Formate → H2O + CO2 + dGTP  (cytosol)
   Genes: CP001726_1_2567